72759.16 (emmamglass/PATHGENN): Amino sugar and nucleotide sugar metabolism
Organism: Staphylococcus aureus
18 reactions and 23 genes.
The model file names no subsystems; reactions are grouped by the subsystem or pathway that their identifiers have in BiGG, VMH, KEGG or MetaCyc, so a group may be only a fragment of its pathway.
Gene identifiers with a prefix, such as sau:SA1547, appear to be sequence matches in KEGG and can belong to other species.

reaction | equation | compartment | EC | gene rule | PMID
Protein-N(pai)-phosphohistidine:sugar N(pai)-phosphotransferase | N-Acetyl-beta-D-glucosamine + Protein N-pros-phosphohistidine ⇌ N-Acetyl-D-glucosamine 6-phosphate + Protein histidine | cytosol | 2.7.1.69 | sau:SA1547 | -
N-Acetylmuramate 6-Phosphate Hydro-Lyase (N-Acetyl-D-Glucosamine 6-Phosphate Forming) | 2-acetamido-3-O-[(1R)-1-carboxylatoethyl]-2-deoxy-6-O-phosphonato-beta-D-glucopyranose + H2O ⇌ N-Acetyl-D-glucosamine 6-phosphate + D-Lactate | cytosol | 4.2.1.126 | sah:SaurJH1_0181 | -
N-Acetyl-D-glucosamine 6-phosphate 2-epimerase | N-Acetyl-D-glucosamine 6-phosphate ⇌ N-Acetylmannosamine 6-phosphate | cytosol | 5.1.3.9 | sau:SA0307 | -
N-Acetyl-D-glucosamine-6-phosphate amidohydrolase | H2O + N-Acetyl-D-glucosamine 6-phosphate ⇌ Acetate + D-Glucosamine phosphate | cytosol | 3.5.1.25 | sau:SA0656 | -
Glucosamine-Phosphate N-Acetyltransferase | Acetyl-CoA + D-Glucosamine phosphate → CoA + H+ + N-Acetyl-D-glucosamine 6-phosphate | cytosol | 2.3.1.4 | nmr:Nmar_0540 | -
D-Glucosamine-6-Phosphate Aminohydrolase (Ketol Isomerizing) | H2O + D-Glucosamine phosphate ⇌ NH3 + 6-O-phosphonato-beta-D-fructofuranose | cytosol | 3.5.99.6 | sau:SA0527 or sbac:BVH56_02370 | -
Phosphoglucosamine Mutase | D-Glucosamine phosphate ⇌ D-Glucosamine1-phosphate | cytosol | 5.4.2.10 | sau:SA1965 | -
Glucosamine-1-Phosphate N-Acetyltransferase | D-Glucosamine1-phosphate + Acetyl-CoA → CoA + H+ + N-Acetyl-D-glucosamine1-phosphate | cytosol | 2.3.1.157 | sad:SAAV_0446 | -
Udp-N-Acetylglucosamine Diphosphorylase | UTP + N-Acetyl-D-glucosamine1-phosphate ⇌ UDP-N-acetylglucosamine + PPi | cytosol | 2.7.7.23 | sad:SAAV_0446 or pmq:PM3016_6624 | -
UDP-N-acetyl-D-glucosamine 2-epimerase | UDP-N-acetylglucosamine ⇌ UDP-N-acetyl-D-mannosamine | cytosol | 5.1.3.14 | sah:SaurJH1_2185 or sah:SaurJH1_0155 or aem:CK911_10465 | -
UDP-N-acetyl-D-mannosamine:NAD+ 1-oxidoreductase | UDP-N-acetyl-D-mannosamine + H2O + 2 NAD ⇌ UDP-N-acetyl-D-mannosaminouronate + 2 NADH + 3 H+ | cytosol | 1.1.1.-, 1.1.1.336 | sau:SA0158 | -
Phosphoenolpyruvate:Udp-N-Acetyl-D-Glucosamine 1-Carboxyvinyl-Transferase | UDP-N-acetylglucosamine + Phosphoenolpyruvate → UDP-N-acetylglucosamine enolpyruvate + Phosphate | cytosol | 2.5.1.7 | sau:SA1926 or sau:SA1902 | -
UDP-N-acetylmuramate:NADP+ oxidoreductase | NADP + UDP-MurNAc ⇌ NADPH + H+ + UDP-N-acetylglucosamine enolpyruvate | cytosol | 1.1.1.158, 1.3.1.98 | sau:SA0693 | -
UDP-N-acetylmuramate:NADP+ oxidoreductase | UDP-MurNAc + NAD ⇌ NADH + H+ + UDP-N-acetylglucosamine enolpyruvate | cytosol | 1.1.1.158, 1.3.1.98 | sau:SA0693 | -
Udp-N-Acetylglucosamine Hydro-Lyase (Inverting; Udp-2-Acetamido-2,6-Dideoxy-Beta-L-Arabino-Hexos-4-Ulose-Forming) | UDP-N-acetylglucosamine → UDP-2-acetamido-2,6-dideoxy-beta-L-arabino-4-hexulose + H2O | cytosol | 4.2.1.115 | gah:GAH_01467 or sau:SA0148 | -
Protein-N(pai)-phosphohistidine:sugar N(pai)-phosphotransferase | N-Acetylmuramate + Protein N-pros-phosphohistidine ⇌ Protein histidine + 2-acetamido-3-O-[(1R)-1-carboxylatoethyl]-2-deoxy-6-O-phosphonato-beta-D-glucopyranose | cytosol | 2.7.1.69 | sau:SA1255 or vhl:BME96_14850 | -
N-Acetylneuraminate pyruvate-lyase (N-acetyl-D-mannosamine-forming) | 5-acetamido-3,5-dideoxy-D-glycero-beta-D-galacto-non-2-ulopyranosonate ⇌ N-Acetyl-D-mannosamine + Pyruvate | cytosol | 4.1.3.3 | sau:SA0304 | -
Udp-4-Deoxy-4-Formamido-L-Arabinose:Undecaprenyl-Phosphate 4-Deoxy-4-Formamido-L-Arabinosyltransferase | UDP-L-Ara4FN + H+ + Undecaprenylphosphate ⇌ Undecaprenyl phosphate alpha-L-Ara4FN + UDP | cytosol | 2.4.2.-, 2.7.8.30 | dav:DESACE_07045 | -

Genes: sad:SAAV_0446, pmq:PM3016_6624, sah:SaurJH1_0181, sau:SA0158, nmr:Nmar_0540, sau:SA1547, sau:SA1255, vhl:BME96_14850, sau:SA0307, sah:SaurJH1_2185, sah:SaurJH1_0155, aem:CK911_10465, sau:SA1926, sau:SA1902, sau:SA0527, sbac:BVH56_02370, sau:SA0304, sau:SA1965, dav:DESACE_07045, gah:GAH_01467, sau:SA0148, sau:SA0693, sau:SA0656